AGORA2 Enterococcus faecalis ERV65: Urea cycle
Organism: Enterococcus faecalis ERV65
5 reactions and 5 genes.

1. L-Glutamate 5-Semialdehyde Dehydratase (Spontaneous)
   L-Glutamate 5-semialdehyde -> 1-Pyrroline-5-carboxylate + Water + proton  (cytosol)

2. Glycine Amidinotransferase, Cytosolic, EC 2.1.4.1
   L-arginine + Glycine <-> guanidinoacetic acid + Ornithine  (cytosol)
   Genes: HMPREF1337_RS11785

3. ornithine carbamoyltransferase, EC 2.1.3.3
   Carbamoyl phosphate + Ornithine <-> L-citrulline + proton + hydrogenphosphate  (cytosol)
   Genes: 1134794.3.436_21.peg or 1134794.3.702_21.peg

4. Ornithine Decarboxylase, EC 4.1.1.17
   proton + Ornithine -> Carbon dioxide + Putrescine  (cytosol)
   Genes: HMPREF1337_RS04985 or WP_002382299.1

5. Spermidine Synthase, EC 2.5.1.16
   S-Adenosylmethioninamine + Putrescine -> 5-Methylthioadenosine + proton + Spermidine  (cytosol)